One subsystem of SRR9274667.asm1 (Gibbons-Lab/2021_microbiome_course_data), a genome-scale metabolic model of an organism or community that the file does not name: 82 reactions and 2 genes.
The model file names no subsystems; reactions are grouped by the subsystem or pathway that their identifiers have in BiGG, VMH, KEGG or MetaCyc, so a group may be only a fragment of its pathway.

1. 23cAMP transport via diffusion (extracellular to periplasm)
   2',3'-Cyclic AMP [extracellular space] ⇌ 2',3'-Cyclic AMP [periplasm]

2. 23cCMP transport via diffusion (extracellular to periplasm)
   2',3'-Cyclic CMP [extracellular space] ⇌ 2',3'-Cyclic CMP [periplasm]

3. 23cGMP transport via diffusion (extracellular to periplasm)
   2',3'-Cyclic GMP [extracellular space] ⇌ 2',3'-Cyclic GMP [periplasm]

4. 23cUMP transport via diffusion (extracellular to periplasm)
   2',3'-Cyclic UMP [extracellular space] ⇌ 2',3'-Cyclic UMP [periplasm]

5. LalaDgluMdap (tripeptide) transport via diffusion (extracellular to periplasm)
   L-alanine-D-glutamate-meso-2,6-diaminoheptanedioate [extracellular space] ⇌ L-alanine-D-glutamate-meso-2,6-diaminoheptanedioate [periplasm]

6. N-Acetyl-D-glucosamine transport via diffusion (extracellular to periplasm)
   N-Acetyl-D-glucosamine [extracellular space] ⇌ N-Acetyl-D-glucosamine [periplasm]

7. L-alanine transport via diffusion (extracellular to periplasm)
   L-Alanine [extracellular space] ⇌ L-Alanine [periplasm]

8. GlcNAc-anhMurNAc transport via diffusion (extracellular to periplasm)
   N-Acetyl-D-glucosamine(anhydrous)N-Acetylmuramic acid [extracellular space] ⇌ N-Acetyl-D-glucosamine(anhydrous)N-Acetylmuramic acid [periplasm]

9. L-arginine transport via diffusion (extracellular to periplasm)
   L-Arginine [extracellular space] ⇌ L-Arginine [periplasm]

10. L-asparagine transport via diffusion (extracellular to periplasm)
   L-Asparagine [extracellular space] ⇌ L-Asparagine [periplasm]

11. Butyrate transport via diffusion (extracellular to periplasm)
   Butyrate (n-C4:0) [extracellular space] ⇌ Butyrate (n-C4:0) [periplasm]

12. Cadmium (Cd+2) transport via diffusion (extracellular to periplasm)
   Cadmium [extracellular space] ⇌ Cadmium [periplasm]

13. Cellobiose transport transport via diffusion extracellular to periplasm
   Cellobiose [extracellular space] ⇌ Cellobiose [periplasm]

14. Chloramphenicol transport via diffusion (extracellular to periplasm)
   Chloramphenicol [extracellular space] ⇌ Chloramphenicol [periplasm]

15. CO2 transport via diffusion (extracellular to periplasm)
   CO2 [extracellular space] ⇌ CO2 [periplasm]
   Genes: none (spontaneous)

16. L-carnitine transport via diffusion (extracellular to periplasm)
   L-Carnitine [extracellular space] ⇌ L-Carnitine [periplasm]

17. DAMP transport via diffusion (extracellular to periplasm)
   DAMP [extracellular space] ⇌ DAMP [periplasm]

18. Decanoate transport via diffusion (extracellular to periplasm)
   Decanoate (n-C10:0) [extracellular space] ⇌ Decanoate (n-C10:0) [periplasm]

19. DCMP transport via diffusion (extracellular to periplasm)
   DCMP [extracellular space] ⇌ DCMP [periplasm]

20. DGMP transport via diffusion (extracellular to periplasm)
   DGMP [extracellular space] ⇌ DGMP [periplasm]

21. DIMP transport via diffusion (extracellular to periplasm)
   DIMP C10H12N4O7P [extracellular space] ⇌ DIMP C10H12N4O7P [periplasm]

22. Doxorubicin transport via diffusion (extracellular to periplasm)
   Doxorubicin [extracellular space] ⇌ Doxorubicin [periplasm]

23. DTMP transport via diffusion (extracellular to periplasm)
   DTMP [extracellular space] ⇌ DTMP [periplasm]

24. DUMP transport via diffusion (extracellular to periplasm)
   DUMP [extracellular space] ⇌ DUMP [periplasm]

25. Ethanolamine transport via diffusion (extracellular)
   Ethanolamine [extracellular space] ⇌ Ethanolamine [periplasm]

26. Iron (II) transport via diffusion (extracellular to periplasm)
   Fe2+ [extracellular space] ⇌ Fe2+ [periplasm]
   Genes: k141_538_56

27. D-fructose transport via diffusion (extracellular to periplasm)
   D-Fructose [extracellular space] ⇌ D-Fructose [periplasm]

28. L-fucose transport via diffusion (extracellular to periplasm)
   L-Fucose [extracellular space] ⇌ L-Fucose [periplasm]

29. Fusidic acid transport via diffusion (extracellular to periplasm)
   Fusidic acid [extracellular space] ⇌ Fusidic acid [periplasm]

30. Beta D-galactose transport via diffusion (extracellular to periplasm)
   Beta D-Galactose [extracellular space] ⇌ Beta D-Galactose [periplasm]

31. L-glutamine transport via diffusion (extracellular to periplasm)
   L-Glutamine [extracellular space] ⇌ L-Glutamine [periplasm]

32. L-glutamate transport via diffusion (extracellular to periplasm)
   L-Glutamate [extracellular space] ⇌ L-Glutamate [periplasm]

33. Glycerol-2-phosphate transport via diffusion (extracellular to periplasm)
   Glycerol 2-phosphate [extracellular space] ⇌ Glycerol 2-phosphate [periplasm]

34. Glutathione transport via diffusion (extracellular to periplasm)
   Reduced glutathione [extracellular space] ⇌ Reduced glutathione [periplasm]

35. H2O transport via diffusion (extracellular to periplasm)
   H2O [extracellular space] ⇌ H2O [periplasm]
   Genes: none (spontaneous)

36. H2s transport via diffusion (extracellular to periplasm)
   Hydrogen sulfide [extracellular space] ⇌ Hydrogen sulfide [periplasm]

37. L-histidine transport via diffusion (extracellular to periplasm)
   L-Histidine [extracellular space] ⇌ L-Histidine [periplasm]

38. Hexanoate transport via diffusion (extracellular to periplasm)
   Hexanoate (n-C6:0) [extracellular space] ⇌ Hexanoate (n-C6:0) [periplasm]

39. L-isoleucine transport via diffusion (extracellular to periplasm)
   L-Isoleucine [extracellular space] ⇌ L-Isoleucine [periplasm]

40. Indole transport via diffusion (extracellular to periplasm)
   Indole [extracellular space] ⇌ Indole [periplasm]

41. L-alanyl-D-glutamate transport via diffusion (extracellular to periplasm)
   L-alanine-D-glutamate [extracellular space] ⇌ L-alanine-D-glutamate [periplasm]

42. L-alanyl-L-glutamate transport via diffusion (extracellular to periplasm)
   L-alanine-L-glutamate [extracellular space] ⇌ L-alanine-L-glutamate [periplasm]

43. Lactose transport via diffusion (extracellular to periplasm)
   Lactose [extracellular space] ⇌ Lactose [periplasm]

44. L-leucine transport via diffusion (extracellular to periplasm)
   L-Leucine [extracellular space] ⇌ L-Leucine [periplasm]

45. L-Lyxose transport via diffusion (extracellular to periplasm)
   L-Lyxose [extracellular space] ⇌ L-Lyxose [periplasm]

46. 2-O-alpha-mannosyl-D-glycerate transport via diffusion (extracellular to periplasm)
   2(alpha-D-Mannosyl)-D-glycerate [extracellular space] ⇌ 2(alpha-D-Mannosyl)-D-glycerate [periplasm]

47. D-mannose transport via diffusion (extracellular to periplasm)
   D-Mannose [extracellular space] ⇌ D-Mannose [periplasm]

48. Methanol transport via diffusion (extracellular to periplasm)
   Methanol [extracellular space] ⇌ Methanol [periplasm]
   Genes: none (spontaneous)

49. L-methionine transport via diffusion (extracellular to periplasm)
   L-Methionine [extracellular space] ⇌ L-Methionine [periplasm]

50. Magnesium (Mg+2) transport via diffusion (extracellular to periplasm)
   Magnesium [extracellular space] ⇌ Magnesium [periplasm]

51. Ammonia transport via diffusion (extracellular to periplasm)
   Ammonium [extracellular space] ⇌ Ammonium [periplasm]
   Genes: none (spontaneous)

52. Nickel transport via diffusion (extracellular to periplasm)
   Nickel [extracellular space] ⇌ Nickel [periplasm]

53. Nitrite transport via diffusion (extracellular to periplasm)
   Nitrite [extracellular space] ⇌ Nitrite [periplasm]

54. Nitrate transport via diffusion (extracellular to periplasm)
   Nitrate [extracellular space] ⇌ Nitrate [periplasm]

55. Nitric oxide transport via diffusion (extracellular to periplasm)
   Nitric oxide [extracellular space] ⇌ Nitric oxide [periplasm]

56. Oxygen transport via diffusion (extracellular to periplasm)
   O2 [extracellular space] ⇌ O2 [periplasm]
   Genes: none (spontaneous)

57. Octanoate transport via diffusion (extracellular to periplasm)
   Octanoate (n-C8:0) [extracellular space] ⇌ Octanoate (n-C8:0) [periplasm]

58. Ornithine transport via diffusion (extracellular to periplasm)
   Ornithine [extracellular space] ⇌ Ornithine [periplasm]

59. Phenethylacetaldehyde transport via diffusion (extracellular to periplasm)
   Phenylacetaldehyde [extracellular space] ⇌ Phenylacetaldehyde [periplasm]

60. Phenethylamine transport via diffusion (extracellular to periplasm)
   Phenethylamine [extracellular space] ⇌ Phenethylamine [periplasm]

61. Phosphonate transport via diffusion (extracellular to periplasm)
   Phosphonate [extracellular space] ⇌ Phosphonate [periplasm]

62. L-Prolinylglycine transport via diffusion (extracellular to periplasm)
   L-Prolinylglycine [extracellular space] ⇌ L-Prolinylglycine [periplasm]

63. L-proline transport via diffusion (extracellular to periplasm)
   L-Proline [extracellular space] ⇌ L-Proline [periplasm]

64. Phospho-L-serine transport via diffusion (extracellular to periplasm)
   O-Phospho-L-serine [extracellular space] ⇌ O-Phospho-L-serine [periplasm]

65. Putrescine transport via diffusion (extracellular to periplasm)
   Putrescine [extracellular space] ⇌ Putrescine [periplasm]

66. Ribose 5-phosphate transport via diffusion (extracellular to periplasm)
   Alpha-D-Ribose 5-phosphate [extracellular space] ⇌ Alpha-D-Ribose 5-phosphate [periplasm]

67. L-rhamnose transport via diffusion (extracellular to periplasm)
   L-Rhamnose [extracellular space] ⇌ L-Rhamnose [periplasm]

68. Salmochelin SX via diffusion extracellular to periplasm
   Salmochelin-SX [extracellular space] ⇌ Salmochelin-SX [periplasm]

69. Selenate transport via diffusion (extracellular to periplasm)
   Selenate [extracellular space] ⇌ Selenate [periplasm]

70. Selenite transport via diffusion (extracellular to periplasm)
   Selenite [extracellular space] ⇌ Selenite [periplasm]

71. Sulfite transport via diffusion (extracellular to periplasm)
   Sulfite [extracellular space] ⇌ Sulfite [periplasm]

72. Sulfate transport via diffusion (extracellular to periplasm)
   Sulfate [extracellular space] ⇌ Sulfate [periplasm]
   Genes: k141_239_46

73. Spermidine transport via diffusion (extracellular to periplasm)
   Spermidine [extracellular space] ⇌ Spermidine [periplasm]

74. Sucrose transport transport via diffusion (extracellular to periplasm)
   Sucrose [extracellular space] ⇌ Sucrose [periplasm]

75. Tetrathionate transport via diffusion extracellular to periplasm
   Tetrathionate [extracellular space] ⇌ Tetrathionate [periplasm]

76. Phospho-L-threonine transport via diffusion (extracellular to periplasm)
   L-Threonine O-3-phosphate [extracellular space] ⇌ L-Threonine O-3-phosphate [periplasm]

77. Trehalose transport via diffusion (extracellular to periplasm)
   Trehalose [extracellular space] ⇌ Trehalose [periplasm]

78. Tetracycline transport via diffusion (extracellular to periplasm)
   Tetracycline [extracellular space] ⇌ Tetracycline [periplasm]

79. UDPglucose transport via diffusion (extracellular to periplasm)
   UDPglucose [extracellular space] ⇌ UDPglucose [periplasm]

80. L-valine transport via diffusion (extracellular to periplasm)
   L-Valine [extracellular space] ⇌ L-Valine [periplasm]

81. XMP transport via diffusion (extracellular to periplasm)
   Xanthosine 5'-phosphate [extracellular space] ⇌ Xanthosine 5'-phosphate [periplasm]

82. D-xylose transport via diffusion (extracellular to periplasm)
   D-Xylose [extracellular space] ⇌ D-Xylose [periplasm]

Genes: k141_538_56, k141_239_46

Subsystem: Transport, Outer Membrane Porin